Merged_Matrix_Aarash_Sampling (opencobra/cobratoolbox): Reactions with no subsystem (part 43 of 165)
Organism: Escherichia coli str. K-12 substr. MG1655
21493 reactions and 207 genes.

reaction | equation | compartment | EC | gene rule | PMID
tl_elo_b2140_18_rib1 | 5652 EF-G.GTP + 414 EF-Tu.GTP.ala1-tRNA + 90 EF-Tu.GTP.ala2-tRNA + 252 EF-Tu.GTP.arg1-tRNA + 18 EF-Tu.GTP.argW-tRNA + 108 EF-Tu.GTP.argX-tRNA + 216 EF-Tu.GTP.asn1-tRNA + 288 EF-Tu.GTP.asp1-tRNA + 108 EF-Tu.GTP.cysT-tRNA + 216 EF-Tu.GTP.gln1-tRNA + 126 EF-Tu.GTP.gln2-tRNA + 396 EF-Tu.GTP.glu1-tRNA + 324 EF-Tu.GTP.gly1-tRNA + 18 EF-Tu.GTP.glyT-tRNA + 72 EF-Tu.GTP.glyU-tRNA + 108 EF-Tu.GTP.hisR-tRNA + 324 EF-Tu.GTP.ile1-tRNA + 252 EF-Tu.GTP.leu1-tRNA + 126 EF-Tu.GTP.leu2-tRNA + 108 EF-Tu.GTP.leuU-tRNA + 18 EF-Tu.GTP.leuW-tRNA + 108 EF-Tu.GTP.leuZ-tRNA + 252 EF-Tu.GTP.lys1-tRNA + 90 EF-Tu.GTP.met1-tRNA + 90 EF-Tu.GTP.phe1-tRNA + 144 EF-Tu.GTP.pro1-tRNA + 54 EF-Tu.GTP.pro2-tRNA + 36 EF-Tu.GTP.proL-tRNA + 36 EF-Tu.GTP.proM-tRNA + 36 EF-Tu.GTP.ser1-tRNA + 36 EF-Tu.GTP.ser2-tRNA + 18 EF-Tu.GTP.ser3-tRNA + 144 EF-Tu.GTP.serV-tRNA + 72 EF-Tu.GTP.thr1-tRNA + 108 EF-Tu.GTP.thr3-tRNA + 18 EF-Tu.GTP.thrU-tRNA + 144 EF-Tu.GTP.trpT-tRNA + 144 EF-Tu.GTP.tyr1-tRNA + 378 EF-Tu.GTP.val1-tRNA + 54 EF-Tu.GTP.val2-tRNA + 108 EF-Tu.GTP.val3-tRNA + 28260 mg2 + rib_ini_b2140_18 → rib_70_elo1_b2140_18_cplx | several | - | - | -
tl_elo_b2140_18_rib2 | 5634 H2O + rib_70_elo1_b2140_18_cplx → 5634 EF-G.GDP + 5634 EF-Tu.GDP + 414 ala1_tRNA + 90 ala2_tRNA + 252 arg1_tRNA + 18 argW_tRNA + 108 argX_tRNA + 216 asn1_tRNA + 288 asp1_tRNA + 108 cysT_tRNA + 18 fmet_tRNA + 216 gln1_tRNA + 126 gln2_tRNA + 396 glu1_tRNA + 324 gly1_tRNA + 18 glyT_tRNA + 72 glyU_tRNA + 11268 H+ + 108 hisR_tRNA + 324 ile1_tRNA + 252 leu1_tRNA + 126 leu2_tRNA + 90 leuU_tRNA + 18 leuW_tRNA + 108 leuZ_tRNA + 252 lys1_tRNA + 90 met1_tRNA + 28260 mg2 + 90 phe1_tRNA + 11268 Phosphate + 144 pro1_tRNA + 54 pro2_tRNA + 36 proL_tRNA + 36 proM_tRNA + rib_70_elo2_b2140_18_cplx + 36 ser1_tRNA + 36 ser2_tRNA + 18 ser3_tRNA + 144 serV_tRNA + 72 thr1_tRNA + 108 thr3_tRNA + 18 thrU_tRNA + 144 trpT_tRNA + 144 tyr1_tRNA + 378 val1_tRNA + 54 val2_tRNA + 108 val3_tRNA | several | - | - | -
tl_elo_b2140_1_rib1 | 314 EF-G.GTP + 23 EF-Tu.GTP.ala1-tRNA + 5 EF-Tu.GTP.ala2-tRNA + 14 EF-Tu.GTP.arg1-tRNA + EF-Tu.GTP.argW-tRNA + 6 EF-Tu.GTP.argX-tRNA + 12 EF-Tu.GTP.asn1-tRNA + 16 EF-Tu.GTP.asp1-tRNA + 6 EF-Tu.GTP.cysT-tRNA + 12 EF-Tu.GTP.gln1-tRNA + 7 EF-Tu.GTP.gln2-tRNA + 22 EF-Tu.GTP.glu1-tRNA + 18 EF-Tu.GTP.gly1-tRNA + EF-Tu.GTP.glyT-tRNA + 4 EF-Tu.GTP.glyU-tRNA + 6 EF-Tu.GTP.hisR-tRNA + 18 EF-Tu.GTP.ile1-tRNA + 14 EF-Tu.GTP.leu1-tRNA + 7 EF-Tu.GTP.leu2-tRNA + 6 EF-Tu.GTP.leuU-tRNA + EF-Tu.GTP.leuW-tRNA + 6 EF-Tu.GTP.leuZ-tRNA + 14 EF-Tu.GTP.lys1-tRNA + 5 EF-Tu.GTP.met1-tRNA + 5 EF-Tu.GTP.phe1-tRNA + 8 EF-Tu.GTP.pro1-tRNA + 3 EF-Tu.GTP.pro2-tRNA + 2 EF-Tu.GTP.proL-tRNA + 2 EF-Tu.GTP.proM-tRNA + 2 EF-Tu.GTP.ser1-tRNA + 2 EF-Tu.GTP.ser2-tRNA + EF-Tu.GTP.ser3-tRNA + 8 EF-Tu.GTP.serV-tRNA + 4 EF-Tu.GTP.thr1-tRNA + 6 EF-Tu.GTP.thr3-tRNA + EF-Tu.GTP.thrU-tRNA + 8 EF-Tu.GTP.trpT-tRNA + 8 EF-Tu.GTP.tyr1-tRNA + 21 EF-Tu.GTP.val1-tRNA + 3 EF-Tu.GTP.val2-tRNA + 6 EF-Tu.GTP.val3-tRNA + 1570 mg2 + rib_ini_b2140_1 → rib_70_elo1_b2140_1_cplx | several | - | - | -
tl_elo_b2140_1_rib2 | 313 H2O + rib_70_elo1_b2140_1_cplx → 313 EF-G.GDP + 313 EF-Tu.GDP + 23 ala1_tRNA + 5 ala2_tRNA + 14 arg1_tRNA + argW_tRNA + 6 argX_tRNA + 12 asn1_tRNA + 16 asp1_tRNA + 6 cysT_tRNA + fmet_tRNA + 12 gln1_tRNA + 7 gln2_tRNA + 22 glu1_tRNA + 18 gly1_tRNA + glyT_tRNA + 4 glyU_tRNA + 626 H+ + 6 hisR_tRNA + 18 ile1_tRNA + 14 leu1_tRNA + 7 leu2_tRNA + 5 leuU_tRNA + leuW_tRNA + 6 leuZ_tRNA + 14 lys1_tRNA + 5 met1_tRNA + 1570 mg2 + 5 phe1_tRNA + 626 Phosphate + 8 pro1_tRNA + 3 pro2_tRNA + 2 proL_tRNA + 2 proM_tRNA + rib_70_elo2_b2140_1_cplx + 2 ser1_tRNA + 2 ser2_tRNA + ser3_tRNA + 8 serV_tRNA + 4 thr1_tRNA + 6 thr3_tRNA + thrU_tRNA + 8 trpT_tRNA + 8 tyr1_tRNA + 21 val1_tRNA + 3 val2_tRNA + 6 val3_tRNA | several | - | - | -
tl_elo_b2140_9_rib1 | 2826 EF-G.GTP + 207 EF-Tu.GTP.ala1-tRNA + 45 EF-Tu.GTP.ala2-tRNA + 126 EF-Tu.GTP.arg1-tRNA + 9 EF-Tu.GTP.argW-tRNA + 54 EF-Tu.GTP.argX-tRNA + 108 EF-Tu.GTP.asn1-tRNA + 144 EF-Tu.GTP.asp1-tRNA + 54 EF-Tu.GTP.cysT-tRNA + 108 EF-Tu.GTP.gln1-tRNA + 63 EF-Tu.GTP.gln2-tRNA + 198 EF-Tu.GTP.glu1-tRNA + 162 EF-Tu.GTP.gly1-tRNA + 9 EF-Tu.GTP.glyT-tRNA + 36 EF-Tu.GTP.glyU-tRNA + 54 EF-Tu.GTP.hisR-tRNA + 162 EF-Tu.GTP.ile1-tRNA + 126 EF-Tu.GTP.leu1-tRNA + 63 EF-Tu.GTP.leu2-tRNA + 54 EF-Tu.GTP.leuU-tRNA + 9 EF-Tu.GTP.leuW-tRNA + 54 EF-Tu.GTP.leuZ-tRNA + 126 EF-Tu.GTP.lys1-tRNA + 45 EF-Tu.GTP.met1-tRNA + 45 EF-Tu.GTP.phe1-tRNA + 72 EF-Tu.GTP.pro1-tRNA + 27 EF-Tu.GTP.pro2-tRNA + 18 EF-Tu.GTP.proL-tRNA + 18 EF-Tu.GTP.proM-tRNA + 18 EF-Tu.GTP.ser1-tRNA + 18 EF-Tu.GTP.ser2-tRNA + 9 EF-Tu.GTP.ser3-tRNA + 72 EF-Tu.GTP.serV-tRNA + 36 EF-Tu.GTP.thr1-tRNA + 54 EF-Tu.GTP.thr3-tRNA + 9 EF-Tu.GTP.thrU-tRNA + 72 EF-Tu.GTP.trpT-tRNA + 72 EF-Tu.GTP.tyr1-tRNA + 189 EF-Tu.GTP.val1-tRNA + 27 EF-Tu.GTP.val2-tRNA + 54 EF-Tu.GTP.val3-tRNA + 14130 mg2 + rib_ini_b2140_9 → rib_70_elo1_b2140_9_cplx | several | - | - | -
tl_elo_b2140_9_rib2 | 2817 H2O + rib_70_elo1_b2140_9_cplx → 2817 EF-G.GDP + 2817 EF-Tu.GDP + 207 ala1_tRNA + 45 ala2_tRNA + 126 arg1_tRNA + 9 argW_tRNA + 54 argX_tRNA + 108 asn1_tRNA + 144 asp1_tRNA + 54 cysT_tRNA + 9 fmet_tRNA + 108 gln1_tRNA + 63 gln2_tRNA + 198 glu1_tRNA + 162 gly1_tRNA + 9 glyT_tRNA + 36 glyU_tRNA + 5634 H+ + 54 hisR_tRNA + 162 ile1_tRNA + 126 leu1_tRNA + 63 leu2_tRNA + 45 leuU_tRNA + 9 leuW_tRNA + 54 leuZ_tRNA + 126 lys1_tRNA + 45 met1_tRNA + 14130 mg2 + 45 phe1_tRNA + 5634 Phosphate + 72 pro1_tRNA + 27 pro2_tRNA + 18 proL_tRNA + 18 proM_tRNA + rib_70_elo2_b2140_9_cplx + 18 ser1_tRNA + 18 ser2_tRNA + 9 ser3_tRNA + 72 serV_tRNA + 36 thr1_tRNA + 54 thr3_tRNA + 9 thrU_tRNA + 72 trpT_tRNA + 72 tyr1_tRNA + 189 val1_tRNA + 27 val2_tRNA + 54 val3_tRNA | several | - | - | -
tl_elo_b2183_13_rib1 | 2990 EF-G.GTP + 182 EF-Tu.GTP.ala1-tRNA + 65 EF-Tu.GTP.ala2-tRNA + 195 EF-Tu.GTP.arg1-tRNA + 13 EF-Tu.GTP.argX-tRNA + 78 EF-Tu.GTP.asn1-tRNA + 221 EF-Tu.GTP.asp1-tRNA + 26 EF-Tu.GTP.cysT-tRNA + 91 EF-Tu.GTP.gln1-tRNA + 39 EF-Tu.GTP.gln2-tRNA + 208 EF-Tu.GTP.glu1-tRNA + 169 EF-Tu.GTP.gly1-tRNA + 39 EF-Tu.GTP.glyU-tRNA + 143 EF-Tu.GTP.hisR-tRNA + 143 EF-Tu.GTP.ile1-tRNA + 156 EF-Tu.GTP.leu1-tRNA + 13 EF-Tu.GTP.leu2-tRNA + 91 EF-Tu.GTP.leuU-tRNA + 26 EF-Tu.GTP.leuZ-tRNA + 117 EF-Tu.GTP.lys1-tRNA + 39 EF-Tu.GTP.met1-tRNA + 78 EF-Tu.GTP.phe1-tRNA + 52 EF-Tu.GTP.pro1-tRNA + 65 EF-Tu.GTP.pro2-tRNA + 13 EF-Tu.GTP.proL-tRNA + 39 EF-Tu.GTP.proM-tRNA + 13 EF-Tu.GTP.ser1-tRNA + 13 EF-Tu.GTP.ser2-tRNA + 13 EF-Tu.GTP.ser3-tRNA + 13 EF-Tu.GTP.serT-tRNA + 39 EF-Tu.GTP.serV-tRNA + 78 EF-Tu.GTP.thr1-tRNA + 52 EF-Tu.GTP.thr2-tRNA + 65 EF-Tu.GTP.thr3-tRNA + 13 EF-Tu.GTP.thrU-tRNA + 26 EF-Tu.GTP.trpT-tRNA + 91 EF-Tu.GTP.tyr1-tRNA + 143 EF-Tu.GTP.val1-tRNA + 78 EF-Tu.GTP.val2-tRNA + 52 EF-Tu.GTP.val3-tRNA + 14950 mg2 + rib_ini_b2183_13 → rib_70_elo1_b2183_13_cplx | several | - | - | -
tl_elo_b2183_13_rib2 | 2977 H2O + rib_70_elo1_b2183_13_cplx → 2977 EF-G.GDP + 2977 EF-Tu.GDP + 182 ala1_tRNA + 65 ala2_tRNA + 195 arg1_tRNA + 13 argX_tRNA + 78 asn1_tRNA + 221 asp1_tRNA + 26 cysT_tRNA + 13 fmet_tRNA + 91 gln1_tRNA + 39 gln2_tRNA + 208 glu1_tRNA + 169 gly1_tRNA + 39 glyU_tRNA + 5954 H+ + 143 hisR_tRNA + 143 ile1_tRNA + 156 leu1_tRNA + 13 leu2_tRNA + 91 leuU_tRNA + 26 leuZ_tRNA + 117 lys1_tRNA + 39 met1_tRNA + 14950 mg2 + 78 phe1_tRNA + 5954 Phosphate + 52 pro1_tRNA + 65 pro2_tRNA + 13 proL_tRNA + 39 proM_tRNA + rib_70_elo2_b2183_13_cplx + 13 ser1_tRNA + 13 ser2_tRNA + 13 ser3_tRNA + 13 serT_tRNA + 39 serV_tRNA + 78 thr1_tRNA + 52 thr2_tRNA + 65 thr3_tRNA + 13 thrU_tRNA + 26 trpT_tRNA + 91 tyr1_tRNA + 143 val1_tRNA + 65 val2_tRNA + 52 val3_tRNA | several | - | - | -
tl_elo_b2183_1_rib1 | 230 EF-G.GTP + 14 EF-Tu.GTP.ala1-tRNA + 5 EF-Tu.GTP.ala2-tRNA + 15 EF-Tu.GTP.arg1-tRNA + EF-Tu.GTP.argX-tRNA + 6 EF-Tu.GTP.asn1-tRNA + 17 EF-Tu.GTP.asp1-tRNA + 2 EF-Tu.GTP.cysT-tRNA + 7 EF-Tu.GTP.gln1-tRNA + 3 EF-Tu.GTP.gln2-tRNA + 16 EF-Tu.GTP.glu1-tRNA + 13 EF-Tu.GTP.gly1-tRNA + 3 EF-Tu.GTP.glyU-tRNA + 11 EF-Tu.GTP.hisR-tRNA + 11 EF-Tu.GTP.ile1-tRNA + 12 EF-Tu.GTP.leu1-tRNA + EF-Tu.GTP.leu2-tRNA + 7 EF-Tu.GTP.leuU-tRNA + 2 EF-Tu.GTP.leuZ-tRNA + 9 EF-Tu.GTP.lys1-tRNA + 3 EF-Tu.GTP.met1-tRNA + 6 EF-Tu.GTP.phe1-tRNA + 4 EF-Tu.GTP.pro1-tRNA + 5 EF-Tu.GTP.pro2-tRNA + EF-Tu.GTP.proL-tRNA + 3 EF-Tu.GTP.proM-tRNA + EF-Tu.GTP.ser1-tRNA + EF-Tu.GTP.ser2-tRNA + EF-Tu.GTP.ser3-tRNA + EF-Tu.GTP.serT-tRNA + 3 EF-Tu.GTP.serV-tRNA + 6 EF-Tu.GTP.thr1-tRNA + 4 EF-Tu.GTP.thr2-tRNA + 5 EF-Tu.GTP.thr3-tRNA + EF-Tu.GTP.thrU-tRNA + 2 EF-Tu.GTP.trpT-tRNA + 7 EF-Tu.GTP.tyr1-tRNA + 11 EF-Tu.GTP.val1-tRNA + 6 EF-Tu.GTP.val2-tRNA + 4 EF-Tu.GTP.val3-tRNA + 1150 mg2 + rib_ini_b2183_1 → rib_70_elo1_b2183_1_cplx | several | - | - | -
tl_elo_b2183_1_rib2 | 229 H2O + rib_70_elo1_b2183_1_cplx → 229 EF-G.GDP + 229 EF-Tu.GDP + 14 ala1_tRNA + 5 ala2_tRNA + 15 arg1_tRNA + argX_tRNA + 6 asn1_tRNA + 17 asp1_tRNA + 2 cysT_tRNA + fmet_tRNA + 7 gln1_tRNA + 3 gln2_tRNA + 16 glu1_tRNA + 13 gly1_tRNA + 3 glyU_tRNA + 458 H+ + 11 hisR_tRNA + 11 ile1_tRNA + 12 leu1_tRNA + leu2_tRNA + 7 leuU_tRNA + 2 leuZ_tRNA + 9 lys1_tRNA + 3 met1_tRNA + 1150 mg2 + 6 phe1_tRNA + 458 Phosphate + 4 pro1_tRNA + 5 pro2_tRNA + proL_tRNA + 3 proM_tRNA + rib_70_elo2_b2183_1_cplx + ser1_tRNA + ser2_tRNA + ser3_tRNA + serT_tRNA + 3 serV_tRNA + 6 thr1_tRNA + 4 thr2_tRNA + 5 thr3_tRNA + thrU_tRNA + 2 trpT_tRNA + 7 tyr1_tRNA + 11 val1_tRNA + 5 val2_tRNA + 4 val3_tRNA | several | - | - | -
tl_elo_b2183_6_rib1 | 1380 EF-G.GTP + 84 EF-Tu.GTP.ala1-tRNA + 30 EF-Tu.GTP.ala2-tRNA + 90 EF-Tu.GTP.arg1-tRNA + 6 EF-Tu.GTP.argX-tRNA + 36 EF-Tu.GTP.asn1-tRNA + 102 EF-Tu.GTP.asp1-tRNA + 12 EF-Tu.GTP.cysT-tRNA + 42 EF-Tu.GTP.gln1-tRNA + 18 EF-Tu.GTP.gln2-tRNA + 96 EF-Tu.GTP.glu1-tRNA + 78 EF-Tu.GTP.gly1-tRNA + 18 EF-Tu.GTP.glyU-tRNA + 66 EF-Tu.GTP.hisR-tRNA + 66 EF-Tu.GTP.ile1-tRNA + 72 EF-Tu.GTP.leu1-tRNA + 6 EF-Tu.GTP.leu2-tRNA + 42 EF-Tu.GTP.leuU-tRNA + 12 EF-Tu.GTP.leuZ-tRNA + 54 EF-Tu.GTP.lys1-tRNA + 18 EF-Tu.GTP.met1-tRNA + 36 EF-Tu.GTP.phe1-tRNA + 24 EF-Tu.GTP.pro1-tRNA + 30 EF-Tu.GTP.pro2-tRNA + 6 EF-Tu.GTP.proL-tRNA + 18 EF-Tu.GTP.proM-tRNA + 6 EF-Tu.GTP.ser1-tRNA + 6 EF-Tu.GTP.ser2-tRNA + 6 EF-Tu.GTP.ser3-tRNA + 6 EF-Tu.GTP.serT-tRNA + 18 EF-Tu.GTP.serV-tRNA + 36 EF-Tu.GTP.thr1-tRNA + 24 EF-Tu.GTP.thr2-tRNA + 30 EF-Tu.GTP.thr3-tRNA + 6 EF-Tu.GTP.thrU-tRNA + 12 EF-Tu.GTP.trpT-tRNA + 42 EF-Tu.GTP.tyr1-tRNA + 66 EF-Tu.GTP.val1-tRNA + 36 EF-Tu.GTP.val2-tRNA + 24 EF-Tu.GTP.val3-tRNA + 6900 mg2 + rib_ini_b2183_6 → rib_70_elo1_b2183_6_cplx | several | - | - | -
tl_elo_b2183_6_rib2 | 1374 H2O + rib_70_elo1_b2183_6_cplx → 1374 EF-G.GDP + 1374 EF-Tu.GDP + 84 ala1_tRNA + 30 ala2_tRNA + 90 arg1_tRNA + 6 argX_tRNA + 36 asn1_tRNA + 102 asp1_tRNA + 12 cysT_tRNA + 6 fmet_tRNA + 42 gln1_tRNA + 18 gln2_tRNA + 96 glu1_tRNA + 78 gly1_tRNA + 18 glyU_tRNA + 2748 H+ + 66 hisR_tRNA + 66 ile1_tRNA + 72 leu1_tRNA + 6 leu2_tRNA + 42 leuU_tRNA + 12 leuZ_tRNA + 54 lys1_tRNA + 18 met1_tRNA + 6900 mg2 + 36 phe1_tRNA + 2748 Phosphate + 24 pro1_tRNA + 30 pro2_tRNA + 6 proL_tRNA + 18 proM_tRNA + rib_70_elo2_b2183_6_cplx + 6 ser1_tRNA + 6 ser2_tRNA + 6 ser3_tRNA + 6 serT_tRNA + 18 serV_tRNA + 36 thr1_tRNA + 24 thr2_tRNA + 30 thr3_tRNA + 6 thrU_tRNA + 12 trpT_tRNA + 42 tyr1_tRNA + 66 val1_tRNA + 30 val2_tRNA + 24 val3_tRNA | several | - | - | -
tl_elo_b2185_1_rib1 | 93 EF-G.GTP + 10 EF-Tu.GTP.ala1-tRNA + EF-Tu.GTP.ala2-tRNA + 6 EF-Tu.GTP.arg1-tRNA + 3 EF-Tu.GTP.asn1-tRNA + 5 EF-Tu.GTP.asp1-tRNA + 4 EF-Tu.GTP.gln1-tRNA + EF-Tu.GTP.gln2-tRNA + 7 EF-Tu.GTP.glu1-tRNA + 5 EF-Tu.GTP.gly1-tRNA + 3 EF-Tu.GTP.hisR-tRNA + 7 EF-Tu.GTP.ile1-tRNA + 5 EF-Tu.GTP.leu1-tRNA + 11 EF-Tu.GTP.lys1-tRNA + 2 EF-Tu.GTP.met1-tRNA + 4 EF-Tu.GTP.phe1-tRNA + 4 EF-Tu.GTP.pro1-tRNA + 2 EF-Tu.GTP.serV-tRNA + EF-Tu.GTP.thr1-tRNA + EF-Tu.GTP.thr2-tRNA + 3 EF-Tu.GTP.tyr1-tRNA + 2 EF-Tu.GTP.val1-tRNA + EF-Tu.GTP.val2-tRNA + 5 EF-Tu.GTP.val3-tRNA + 465 mg2 + rib_ini_b2185_1 → rib_70_elo1_b2185_1_cplx | several | - | - | -
tl_elo_b2185_1_rib2 | 92 H2O + rib_70_elo1_b2185_1_cplx → 92 EF-G.GDP + 92 EF-Tu.GDP + 9 ala1_tRNA + ala2_tRNA + 6 arg1_tRNA + 3 asn1_tRNA + 5 asp1_tRNA + fmet_tRNA + 4 gln1_tRNA + gln2_tRNA + 7 glu1_tRNA + 5 gly1_tRNA + 184 H+ + 3 hisR_tRNA + 7 ile1_tRNA + 5 leu1_tRNA + 11 lys1_tRNA + 2 met1_tRNA + 465 mg2 + 4 phe1_tRNA + 184 Phosphate + 4 pro1_tRNA + rib_70_elo2_b2185_1_cplx + 2 serV_tRNA + thr1_tRNA + thr2_tRNA + 3 tyr1_tRNA + 2 val1_tRNA + val2_tRNA + 5 val3_tRNA | several | - | - | -
tl_elo_b2185_2_rib1 | 186 EF-G.GTP + 20 EF-Tu.GTP.ala1-tRNA + 2 EF-Tu.GTP.ala2-tRNA + 12 EF-Tu.GTP.arg1-tRNA + 6 EF-Tu.GTP.asn1-tRNA + 10 EF-Tu.GTP.asp1-tRNA + 8 EF-Tu.GTP.gln1-tRNA + 2 EF-Tu.GTP.gln2-tRNA + 14 EF-Tu.GTP.glu1-tRNA + 10 EF-Tu.GTP.gly1-tRNA + 6 EF-Tu.GTP.hisR-tRNA + 14 EF-Tu.GTP.ile1-tRNA + 10 EF-Tu.GTP.leu1-tRNA + 22 EF-Tu.GTP.lys1-tRNA + 4 EF-Tu.GTP.met1-tRNA + 8 EF-Tu.GTP.phe1-tRNA + 8 EF-Tu.GTP.pro1-tRNA + 4 EF-Tu.GTP.serV-tRNA + 2 EF-Tu.GTP.thr1-tRNA + 2 EF-Tu.GTP.thr2-tRNA + 6 EF-Tu.GTP.tyr1-tRNA + 4 EF-Tu.GTP.val1-tRNA + 2 EF-Tu.GTP.val2-tRNA + 10 EF-Tu.GTP.val3-tRNA + 930 mg2 + rib_ini_b2185_2 → rib_70_elo1_b2185_2_cplx | several | - | - | -
tl_elo_b2185_2_rib2 | 184 H2O + rib_70_elo1_b2185_2_cplx → 184 EF-G.GDP + 184 EF-Tu.GDP + 18 ala1_tRNA + 2 ala2_tRNA + 12 arg1_tRNA + 6 asn1_tRNA + 10 asp1_tRNA + 2 fmet_tRNA + 8 gln1_tRNA + 2 gln2_tRNA + 14 glu1_tRNA + 10 gly1_tRNA + 368 H+ + 6 hisR_tRNA + 14 ile1_tRNA + 10 leu1_tRNA + 22 lys1_tRNA + 4 met1_tRNA + 930 mg2 + 8 phe1_tRNA + 368 Phosphate + 8 pro1_tRNA + rib_70_elo2_b2185_2_cplx + 4 serV_tRNA + 2 thr1_tRNA + 2 thr2_tRNA + 6 tyr1_tRNA + 4 val1_tRNA + 2 val2_tRNA + 10 val3_tRNA | several | - | - | -
tl_elo_b2185_5_rib1 | 465 EF-G.GTP + 50 EF-Tu.GTP.ala1-tRNA + 5 EF-Tu.GTP.ala2-tRNA + 30 EF-Tu.GTP.arg1-tRNA + 15 EF-Tu.GTP.asn1-tRNA + 25 EF-Tu.GTP.asp1-tRNA + 20 EF-Tu.GTP.gln1-tRNA + 5 EF-Tu.GTP.gln2-tRNA + 35 EF-Tu.GTP.glu1-tRNA + 25 EF-Tu.GTP.gly1-tRNA + 15 EF-Tu.GTP.hisR-tRNA + 35 EF-Tu.GTP.ile1-tRNA + 25 EF-Tu.GTP.leu1-tRNA + 55 EF-Tu.GTP.lys1-tRNA + 10 EF-Tu.GTP.met1-tRNA + 20 EF-Tu.GTP.phe1-tRNA + 20 EF-Tu.GTP.pro1-tRNA + 10 EF-Tu.GTP.serV-tRNA + 5 EF-Tu.GTP.thr1-tRNA + 5 EF-Tu.GTP.thr2-tRNA + 15 EF-Tu.GTP.tyr1-tRNA + 10 EF-Tu.GTP.val1-tRNA + 5 EF-Tu.GTP.val2-tRNA + 25 EF-Tu.GTP.val3-tRNA + 2325 mg2 + rib_ini_b2185_5 → rib_70_elo1_b2185_5_cplx | several | - | - | -
tl_elo_b2185_5_rib2 | 460 H2O + rib_70_elo1_b2185_5_cplx → 460 EF-G.GDP + 460 EF-Tu.GDP + 45 ala1_tRNA + 5 ala2_tRNA + 30 arg1_tRNA + 15 asn1_tRNA + 25 asp1_tRNA + 5 fmet_tRNA + 20 gln1_tRNA + 5 gln2_tRNA + 35 glu1_tRNA + 25 gly1_tRNA + 920 H+ + 15 hisR_tRNA + 35 ile1_tRNA + 25 leu1_tRNA + 55 lys1_tRNA + 10 met1_tRNA + 2325 mg2 + 20 phe1_tRNA + 920 Phosphate + 20 pro1_tRNA + rib_70_elo2_b2185_5_cplx + 10 serV_tRNA + 5 thr1_tRNA + 5 thr2_tRNA + 15 tyr1_tRNA + 10 val1_tRNA + 5 val2_tRNA + 25 val3_tRNA | several | - | - | -
tl_elo_b2268_17_rib1 | 5168 EF-G.GTP + 374 EF-Tu.GTP.ala1-tRNA + 119 EF-Tu.GTP.ala2-tRNA + 187 EF-Tu.GTP.arg1-tRNA + 34 EF-Tu.GTP.argW-tRNA + 17 EF-Tu.GTP.argX-tRNA + 136 EF-Tu.GTP.asn1-tRNA + 289 EF-Tu.GTP.asp1-tRNA + 102 EF-Tu.GTP.cysT-tRNA + 136 EF-Tu.GTP.gln1-tRNA + 51 EF-Tu.GTP.gln2-tRNA + 306 EF-Tu.GTP.glu1-tRNA + 459 EF-Tu.GTP.gly1-tRNA + 68 EF-Tu.GTP.glyT-tRNA + 204 EF-Tu.GTP.hisR-tRNA + 306 EF-Tu.GTP.ile1-tRNA + 34 EF-Tu.GTP.ile2-tRNA + 255 EF-Tu.GTP.leu1-tRNA + 51 EF-Tu.GTP.leu2-tRNA + 119 EF-Tu.GTP.leuU-tRNA + 51 EF-Tu.GTP.leuW-tRNA + 153 EF-Tu.GTP.leuZ-tRNA + 204 EF-Tu.GTP.lys1-tRNA + 51 EF-Tu.GTP.met1-tRNA + 187 EF-Tu.GTP.phe1-tRNA + 119 EF-Tu.GTP.pro1-tRNA + 34 EF-Tu.GTP.pro2-tRNA + 51 EF-Tu.GTP.proL-tRNA + 85 EF-Tu.GTP.proM-tRNA + 34 EF-Tu.GTP.ser2-tRNA + 17 EF-Tu.GTP.ser3-tRNA + 68 EF-Tu.GTP.serT-tRNA + 119 EF-Tu.GTP.serV-tRNA + 187 EF-Tu.GTP.thr1-tRNA + 34 EF-Tu.GTP.thr2-tRNA + 85 EF-Tu.GTP.thr3-tRNA + 51 EF-Tu.GTP.thrU-tRNA + 34 EF-Tu.GTP.trpT-tRNA + 119 EF-Tu.GTP.tyr1-tRNA + 119 EF-Tu.GTP.val1-tRNA + 102 EF-Tu.GTP.val2-tRNA + 17 EF-Tu.GTP.val3-tRNA + 25840 mg2 + rib_ini_b2268_17 → rib_70_elo1_b2268_17_cplx | several | - | - | -
tl_elo_b2268_17_rib2 | 5151 H2O + rib_70_elo1_b2268_17_cplx → 5151 EF-G.GDP + 5151 EF-Tu.GDP + 374 ala1_tRNA + 119 ala2_tRNA + 187 arg1_tRNA + 34 argW_tRNA + 17 argX_tRNA + 136 asn1_tRNA + 289 asp1_tRNA + 102 cysT_tRNA + 17 fmet_tRNA + 136 gln1_tRNA + 51 gln2_tRNA + 306 glu1_tRNA + 459 gly1_tRNA + 68 glyT_tRNA + 10302 H+ + 204 hisR_tRNA + 306 ile1_tRNA + 34 ile2_tRNA + 255 leu1_tRNA + 51 leu2_tRNA + 119 leuU_tRNA + 51 leuW_tRNA + 153 leuZ_tRNA + 204 lys1_tRNA + 51 met1_tRNA + 25840 mg2 + 187 phe1_tRNA + 10302 Phosphate + 119 pro1_tRNA + 34 pro2_tRNA + 51 proL_tRNA + 85 proM_tRNA + rib_70_elo2_b2268_17_cplx + 34 ser2_tRNA + 17 ser3_tRNA + 68 serT_tRNA + 119 serV_tRNA + 187 thr1_tRNA + 34 thr2_tRNA + 85 thr3_tRNA + 51 thrU_tRNA + 34 trpT_tRNA + 119 tyr1_tRNA + 119 val1_tRNA + 102 val2_tRNA | several | - | - | -
tl_elo_b2268_1_rib1 | 304 EF-G.GTP + 22 EF-Tu.GTP.ala1-tRNA + 7 EF-Tu.GTP.ala2-tRNA + 11 EF-Tu.GTP.arg1-tRNA + 2 EF-Tu.GTP.argW-tRNA + EF-Tu.GTP.argX-tRNA + 8 EF-Tu.GTP.asn1-tRNA + 17 EF-Tu.GTP.asp1-tRNA + 6 EF-Tu.GTP.cysT-tRNA + 8 EF-Tu.GTP.gln1-tRNA + 3 EF-Tu.GTP.gln2-tRNA + 18 EF-Tu.GTP.glu1-tRNA + 27 EF-Tu.GTP.gly1-tRNA + 4 EF-Tu.GTP.glyT-tRNA + 12 EF-Tu.GTP.hisR-tRNA + 18 EF-Tu.GTP.ile1-tRNA + 2 EF-Tu.GTP.ile2-tRNA + 15 EF-Tu.GTP.leu1-tRNA + 3 EF-Tu.GTP.leu2-tRNA + 7 EF-Tu.GTP.leuU-tRNA + 3 EF-Tu.GTP.leuW-tRNA + 9 EF-Tu.GTP.leuZ-tRNA + 12 EF-Tu.GTP.lys1-tRNA + 3 EF-Tu.GTP.met1-tRNA + 11 EF-Tu.GTP.phe1-tRNA + 7 EF-Tu.GTP.pro1-tRNA + 2 EF-Tu.GTP.pro2-tRNA + 3 EF-Tu.GTP.proL-tRNA + 5 EF-Tu.GTP.proM-tRNA + 2 EF-Tu.GTP.ser2-tRNA + EF-Tu.GTP.ser3-tRNA + 4 EF-Tu.GTP.serT-tRNA + 7 EF-Tu.GTP.serV-tRNA + 11 EF-Tu.GTP.thr1-tRNA + 2 EF-Tu.GTP.thr2-tRNA + 5 EF-Tu.GTP.thr3-tRNA + 3 EF-Tu.GTP.thrU-tRNA + 2 EF-Tu.GTP.trpT-tRNA + 7 EF-Tu.GTP.tyr1-tRNA + 7 EF-Tu.GTP.val1-tRNA + 6 EF-Tu.GTP.val2-tRNA + EF-Tu.GTP.val3-tRNA + 1520 mg2 + rib_ini_b2268_1 → rib_70_elo1_b2268_1_cplx | several | - | - | -
tl_elo_b2268_1_rib2 | 303 H2O + rib_70_elo1_b2268_1_cplx → 303 EF-G.GDP + 303 EF-Tu.GDP + 22 ala1_tRNA + 7 ala2_tRNA + 11 arg1_tRNA + 2 argW_tRNA + argX_tRNA + 8 asn1_tRNA + 17 asp1_tRNA + 6 cysT_tRNA + fmet_tRNA + 8 gln1_tRNA + 3 gln2_tRNA + 18 glu1_tRNA + 27 gly1_tRNA + 4 glyT_tRNA + 606 H+ + 12 hisR_tRNA + 18 ile1_tRNA + 2 ile2_tRNA + 15 leu1_tRNA + 3 leu2_tRNA + 7 leuU_tRNA + 3 leuW_tRNA + 9 leuZ_tRNA + 12 lys1_tRNA + 3 met1_tRNA + 1520 mg2 + 11 phe1_tRNA + 606 Phosphate + 7 pro1_tRNA + 2 pro2_tRNA + 3 proL_tRNA + 5 proM_tRNA + rib_70_elo2_b2268_1_cplx + 2 ser2_tRNA + ser3_tRNA + 4 serT_tRNA + 7 serV_tRNA + 11 thr1_tRNA + 2 thr2_tRNA + 5 thr3_tRNA + 3 thrU_tRNA + 2 trpT_tRNA + 7 tyr1_tRNA + 7 val1_tRNA + 6 val2_tRNA | several | - | - | -
tl_elo_b2268_8_rib1 | 2432 EF-G.GTP + 176 EF-Tu.GTP.ala1-tRNA + 56 EF-Tu.GTP.ala2-tRNA + 88 EF-Tu.GTP.arg1-tRNA + 16 EF-Tu.GTP.argW-tRNA + 8 EF-Tu.GTP.argX-tRNA + 64 EF-Tu.GTP.asn1-tRNA + 136 EF-Tu.GTP.asp1-tRNA + 48 EF-Tu.GTP.cysT-tRNA + 64 EF-Tu.GTP.gln1-tRNA + 24 EF-Tu.GTP.gln2-tRNA + 144 EF-Tu.GTP.glu1-tRNA + 216 EF-Tu.GTP.gly1-tRNA + 32 EF-Tu.GTP.glyT-tRNA + 96 EF-Tu.GTP.hisR-tRNA + 144 EF-Tu.GTP.ile1-tRNA + 16 EF-Tu.GTP.ile2-tRNA + 120 EF-Tu.GTP.leu1-tRNA + 24 EF-Tu.GTP.leu2-tRNA + 56 EF-Tu.GTP.leuU-tRNA + 24 EF-Tu.GTP.leuW-tRNA + 72 EF-Tu.GTP.leuZ-tRNA + 96 EF-Tu.GTP.lys1-tRNA + 24 EF-Tu.GTP.met1-tRNA + 88 EF-Tu.GTP.phe1-tRNA + 56 EF-Tu.GTP.pro1-tRNA + 16 EF-Tu.GTP.pro2-tRNA + 24 EF-Tu.GTP.proL-tRNA + 40 EF-Tu.GTP.proM-tRNA + 16 EF-Tu.GTP.ser2-tRNA + 8 EF-Tu.GTP.ser3-tRNA + 32 EF-Tu.GTP.serT-tRNA + 56 EF-Tu.GTP.serV-tRNA + 88 EF-Tu.GTP.thr1-tRNA + 16 EF-Tu.GTP.thr2-tRNA + 40 EF-Tu.GTP.thr3-tRNA + 24 EF-Tu.GTP.thrU-tRNA + 16 EF-Tu.GTP.trpT-tRNA + 56 EF-Tu.GTP.tyr1-tRNA + 56 EF-Tu.GTP.val1-tRNA + 48 EF-Tu.GTP.val2-tRNA + 8 EF-Tu.GTP.val3-tRNA + 12160 mg2 + rib_ini_b2268_8 → rib_70_elo1_b2268_8_cplx | several | - | - | -
tl_elo_b2268_8_rib2 | 2424 H2O + rib_70_elo1_b2268_8_cplx → 2424 EF-G.GDP + 2424 EF-Tu.GDP + 176 ala1_tRNA + 56 ala2_tRNA + 88 arg1_tRNA + 16 argW_tRNA + 8 argX_tRNA + 64 asn1_tRNA + 136 asp1_tRNA + 48 cysT_tRNA + 8 fmet_tRNA + 64 gln1_tRNA + 24 gln2_tRNA + 144 glu1_tRNA + 216 gly1_tRNA + 32 glyT_tRNA + 4848 H+ + 96 hisR_tRNA + 144 ile1_tRNA + 16 ile2_tRNA + 120 leu1_tRNA + 24 leu2_tRNA + 56 leuU_tRNA + 24 leuW_tRNA + 72 leuZ_tRNA + 96 lys1_tRNA + 24 met1_tRNA + 12160 mg2 + 88 phe1_tRNA + 4848 Phosphate + 56 pro1_tRNA + 16 pro2_tRNA + 24 proL_tRNA + 40 proM_tRNA + rib_70_elo2_b2268_8_cplx + 16 ser2_tRNA + 8 ser3_tRNA + 32 serT_tRNA + 56 serV_tRNA + 88 thr1_tRNA + 16 thr2_tRNA + 40 thr3_tRNA + 24 thrU_tRNA + 16 trpT_tRNA + 56 tyr1_tRNA + 56 val1_tRNA + 48 val2_tRNA | several | - | - | -
tl_elo_b2276_12_rib1 | 5088 EF-G.GTP + 420 EF-Tu.GTP.ala1-tRNA + 156 EF-Tu.GTP.ala2-tRNA + 144 EF-Tu.GTP.arg1-tRNA + 108 EF-Tu.GTP.asn1-tRNA + 132 EF-Tu.GTP.asp1-tRNA + 12 EF-Tu.GTP.cysT-tRNA + 72 EF-Tu.GTP.gln1-tRNA + 36 EF-Tu.GTP.gln2-tRNA + 108 EF-Tu.GTP.glu1-tRNA + 456 EF-Tu.GTP.gly1-tRNA + 36 EF-Tu.GTP.glyU-tRNA + 72 EF-Tu.GTP.hisR-tRNA + 300 EF-Tu.GTP.ile1-tRNA + 588 EF-Tu.GTP.leu1-tRNA + 108 EF-Tu.GTP.leu2-tRNA + 192 EF-Tu.GTP.leuU-tRNA + 12 EF-Tu.GTP.leuZ-tRNA + 96 EF-Tu.GTP.lys1-tRNA + 192 EF-Tu.GTP.met1-tRNA + 276 EF-Tu.GTP.phe1-tRNA + 180 EF-Tu.GTP.pro1-tRNA + 12 EF-Tu.GTP.pro2-tRNA + 36 EF-Tu.GTP.proM-tRNA + 48 EF-Tu.GTP.ser1-tRNA + 144 EF-Tu.GTP.ser2-tRNA + 36 EF-Tu.GTP.ser3-tRNA + 36 EF-Tu.GTP.serT-tRNA + 144 EF-Tu.GTP.serV-tRNA + 60 EF-Tu.GTP.thr1-tRNA + 24 EF-Tu.GTP.thr2-tRNA + 60 EF-Tu.GTP.thr3-tRNA + 84 EF-Tu.GTP.trpT-tRNA + 252 EF-Tu.GTP.tyr1-tRNA + 300 EF-Tu.GTP.val1-tRNA + 72 EF-Tu.GTP.val2-tRNA + 84 EF-Tu.GTP.val3-tRNA + 25440 mg2 + rib_ini_b2276_12 → rib_70_elo1_b2276_12_cplx | several | - | - | -
tl_elo_b2276_12_rib2 | 5076 H2O + rib_70_elo1_b2276_12_cplx → 5076 EF-G.GDP + 5076 EF-Tu.GDP + 420 ala1_tRNA + 156 ala2_tRNA + 144 arg1_tRNA + 108 asn1_tRNA + 132 asp1_tRNA + 12 cysT_tRNA + 12 fmet_tRNA + 72 gln1_tRNA + 36 gln2_tRNA + 108 glu1_tRNA + 456 gly1_tRNA + 36 glyU_tRNA + 10152 H+ + 72 hisR_tRNA + 300 ile1_tRNA + 588 leu1_tRNA + 108 leu2_tRNA + 192 leuU_tRNA + 12 leuZ_tRNA + 96 lys1_tRNA + 180 met1_tRNA + 25440 mg2 + 276 phe1_tRNA + 10152 Phosphate + 180 pro1_tRNA + 12 pro2_tRNA + 36 proM_tRNA + rib_70_elo2_b2276_12_cplx + 48 ser1_tRNA + 144 ser2_tRNA + 36 ser3_tRNA + 36 serT_tRNA + 144 serV_tRNA + 60 thr1_tRNA + 24 thr2_tRNA + 60 thr3_tRNA + 84 trpT_tRNA + 252 tyr1_tRNA + 300 val1_tRNA + 72 val2_tRNA + 84 val3_tRNA | several | - | - | -
tl_elo_b2276_1_rib1 | 424 EF-G.GTP + 35 EF-Tu.GTP.ala1-tRNA + 13 EF-Tu.GTP.ala2-tRNA + 12 EF-Tu.GTP.arg1-tRNA + 9 EF-Tu.GTP.asn1-tRNA + 11 EF-Tu.GTP.asp1-tRNA + EF-Tu.GTP.cysT-tRNA + 6 EF-Tu.GTP.gln1-tRNA + 3 EF-Tu.GTP.gln2-tRNA + 9 EF-Tu.GTP.glu1-tRNA + 38 EF-Tu.GTP.gly1-tRNA + 3 EF-Tu.GTP.glyU-tRNA + 6 EF-Tu.GTP.hisR-tRNA + 25 EF-Tu.GTP.ile1-tRNA + 49 EF-Tu.GTP.leu1-tRNA + 9 EF-Tu.GTP.leu2-tRNA + 16 EF-Tu.GTP.leuU-tRNA + EF-Tu.GTP.leuZ-tRNA + 8 EF-Tu.GTP.lys1-tRNA + 16 EF-Tu.GTP.met1-tRNA + 23 EF-Tu.GTP.phe1-tRNA + 15 EF-Tu.GTP.pro1-tRNA + EF-Tu.GTP.pro2-tRNA + 3 EF-Tu.GTP.proM-tRNA + 4 EF-Tu.GTP.ser1-tRNA + 12 EF-Tu.GTP.ser2-tRNA + 3 EF-Tu.GTP.ser3-tRNA + 3 EF-Tu.GTP.serT-tRNA + 12 EF-Tu.GTP.serV-tRNA + 5 EF-Tu.GTP.thr1-tRNA + 2 EF-Tu.GTP.thr2-tRNA + 5 EF-Tu.GTP.thr3-tRNA + 7 EF-Tu.GTP.trpT-tRNA + 21 EF-Tu.GTP.tyr1-tRNA + 25 EF-Tu.GTP.val1-tRNA + 6 EF-Tu.GTP.val2-tRNA + 7 EF-Tu.GTP.val3-tRNA + 2120 mg2 + rib_ini_b2276_1 → rib_70_elo1_b2276_1_cplx | several | - | - | -
tl_elo_b2276_1_rib2 | 423 H2O + rib_70_elo1_b2276_1_cplx → 423 EF-G.GDP + 423 EF-Tu.GDP + 35 ala1_tRNA + 13 ala2_tRNA + 12 arg1_tRNA + 9 asn1_tRNA + 11 asp1_tRNA + cysT_tRNA + fmet_tRNA + 6 gln1_tRNA + 3 gln2_tRNA + 9 glu1_tRNA + 38 gly1_tRNA + 3 glyU_tRNA + 846 H+ + 6 hisR_tRNA + 25 ile1_tRNA + 49 leu1_tRNA + 9 leu2_tRNA + 16 leuU_tRNA + leuZ_tRNA + 8 lys1_tRNA + 15 met1_tRNA + 2120 mg2 + 23 phe1_tRNA + 846 Phosphate + 15 pro1_tRNA + pro2_tRNA + 3 proM_tRNA + rib_70_elo2_b2276_1_cplx + 4 ser1_tRNA + 12 ser2_tRNA + 3 ser3_tRNA + 3 serT_tRNA + 12 serV_tRNA + 5 thr1_tRNA + 2 thr2_tRNA + 5 thr3_tRNA + 7 trpT_tRNA + 21 tyr1_tRNA + 25 val1_tRNA + 6 val2_tRNA + 7 val3_tRNA | several | - | - | -
tl_elo_b2276_25_rib1 | 10600 EF-G.GTP + 875 EF-Tu.GTP.ala1-tRNA + 325 EF-Tu.GTP.ala2-tRNA + 300 EF-Tu.GTP.arg1-tRNA + 225 EF-Tu.GTP.asn1-tRNA + 275 EF-Tu.GTP.asp1-tRNA + 25 EF-Tu.GTP.cysT-tRNA + 150 EF-Tu.GTP.gln1-tRNA + 75 EF-Tu.GTP.gln2-tRNA + 225 EF-Tu.GTP.glu1-tRNA + 950 EF-Tu.GTP.gly1-tRNA + 75 EF-Tu.GTP.glyU-tRNA + 150 EF-Tu.GTP.hisR-tRNA + 625 EF-Tu.GTP.ile1-tRNA + 1225 EF-Tu.GTP.leu1-tRNA + 225 EF-Tu.GTP.leu2-tRNA + 400 EF-Tu.GTP.leuU-tRNA + 25 EF-Tu.GTP.leuZ-tRNA + 200 EF-Tu.GTP.lys1-tRNA + 400 EF-Tu.GTP.met1-tRNA + 575 EF-Tu.GTP.phe1-tRNA + 375 EF-Tu.GTP.pro1-tRNA + 25 EF-Tu.GTP.pro2-tRNA + 75 EF-Tu.GTP.proM-tRNA + 100 EF-Tu.GTP.ser1-tRNA + 300 EF-Tu.GTP.ser2-tRNA + 75 EF-Tu.GTP.ser3-tRNA + 75 EF-Tu.GTP.serT-tRNA + 300 EF-Tu.GTP.serV-tRNA + 125 EF-Tu.GTP.thr1-tRNA + 50 EF-Tu.GTP.thr2-tRNA + 125 EF-Tu.GTP.thr3-tRNA + 175 EF-Tu.GTP.trpT-tRNA + 525 EF-Tu.GTP.tyr1-tRNA + 625 EF-Tu.GTP.val1-tRNA + 150 EF-Tu.GTP.val2-tRNA + 175 EF-Tu.GTP.val3-tRNA + 53000 mg2 + rib_ini_b2276_25 → rib_70_elo1_b2276_25_cplx | several | - | - | -
tl_elo_b2276_25_rib2 | 10575 H2O + rib_70_elo1_b2276_25_cplx → 10575 EF-G.GDP + 10575 EF-Tu.GDP + 875 ala1_tRNA + 325 ala2_tRNA + 300 arg1_tRNA + 225 asn1_tRNA + 275 asp1_tRNA + 25 cysT_tRNA + 25 fmet_tRNA + 150 gln1_tRNA + 75 gln2_tRNA + 225 glu1_tRNA + 950 gly1_tRNA + 75 glyU_tRNA + 21150 H+ + 150 hisR_tRNA + 625 ile1_tRNA + 1225 leu1_tRNA + 225 leu2_tRNA + 400 leuU_tRNA + 25 leuZ_tRNA + 200 lys1_tRNA + 375 met1_tRNA + 53000 mg2 + 575 phe1_tRNA + 21150 Phosphate + 375 pro1_tRNA + 25 pro2_tRNA + 75 proM_tRNA + rib_70_elo2_b2276_25_cplx + 100 ser1_tRNA + 300 ser2_tRNA + 75 ser3_tRNA + 75 serT_tRNA + 300 serV_tRNA + 125 thr1_tRNA + 50 thr2_tRNA + 125 thr3_tRNA + 175 trpT_tRNA + 525 tyr1_tRNA + 625 val1_tRNA + 150 val2_tRNA + 175 val3_tRNA | several | - | - | -
tl_elo_b2277_14_rib1 | 7112 EF-G.GTP + 448 EF-Tu.GTP.ala1-tRNA + 182 EF-Tu.GTP.ala2-tRNA + 154 EF-Tu.GTP.arg1-tRNA + 14 EF-Tu.GTP.argW-tRNA + 112 EF-Tu.GTP.asn1-tRNA + 126 EF-Tu.GTP.asp1-tRNA + 42 EF-Tu.GTP.cysT-tRNA + 252 EF-Tu.GTP.gln1-tRNA + 28 EF-Tu.GTP.gln2-tRNA + 182 EF-Tu.GTP.glu1-tRNA + 532 EF-Tu.GTP.gly1-tRNA + 28 EF-Tu.GTP.glyT-tRNA + 84 EF-Tu.GTP.glyU-tRNA + 154 EF-Tu.GTP.hisR-tRNA + 546 EF-Tu.GTP.ile1-tRNA + 14 EF-Tu.GTP.ile2-tRNA + 742 EF-Tu.GTP.leu1-tRNA + 112 EF-Tu.GTP.leu2-tRNA + 112 EF-Tu.GTP.leuU-tRNA + 42 EF-Tu.GTP.leuW-tRNA + 56 EF-Tu.GTP.leuZ-tRNA + 182 EF-Tu.GTP.lys1-tRNA + 350 EF-Tu.GTP.met1-tRNA + 560 EF-Tu.GTP.phe1-tRNA + 196 EF-Tu.GTP.pro1-tRNA + 14 EF-Tu.GTP.pro2-tRNA + 28 EF-Tu.GTP.proL-tRNA + 70 EF-Tu.GTP.proM-tRNA + 112 EF-Tu.GTP.ser1-tRNA + 70 EF-Tu.GTP.ser2-tRNA + 140 EF-Tu.GTP.ser3-tRNA + 14 EF-Tu.GTP.serT-tRNA + 98 EF-Tu.GTP.serV-tRNA + 224 EF-Tu.GTP.thr1-tRNA + 42 EF-Tu.GTP.thr2-tRNA + 84 EF-Tu.GTP.thr3-tRNA + 14 EF-Tu.GTP.thrU-tRNA + 238 EF-Tu.GTP.trpT-tRNA + 224 EF-Tu.GTP.tyr1-tRNA + 238 EF-Tu.GTP.val1-tRNA + 84 EF-Tu.GTP.val2-tRNA + 168 EF-Tu.GTP.val3-tRNA + 35560 mg2 + rib_ini_b2277_14 → rib_70_elo1_b2277_14_cplx | several | - | - | -
tl_elo_b2277_14_rib2 | 7098 H2O + rib_70_elo1_b2277_14_cplx → 7098 EF-G.GDP + 7098 EF-Tu.GDP + 448 ala1_tRNA + 182 ala2_tRNA + 154 arg1_tRNA + 14 argW_tRNA + 112 asn1_tRNA + 126 asp1_tRNA + 42 cysT_tRNA + 14 fmet_tRNA + 252 gln1_tRNA + 28 gln2_tRNA + 182 glu1_tRNA + 532 gly1_tRNA + 28 glyT_tRNA + 84 glyU_tRNA + 14196 H+ + 154 hisR_tRNA + 546 ile1_tRNA + 14 ile2_tRNA + 742 leu1_tRNA + 112 leu2_tRNA + 112 leuU_tRNA + 42 leuW_tRNA + 56 leuZ_tRNA + 182 lys1_tRNA + 350 met1_tRNA + 35560 mg2 + 560 phe1_tRNA + 14196 Phosphate + 182 pro1_tRNA + 14 pro2_tRNA + 28 proL_tRNA + 70 proM_tRNA + rib_70_elo2_b2277_14_cplx + 112 ser1_tRNA + 70 ser2_tRNA + 140 ser3_tRNA + 14 serT_tRNA + 98 serV_tRNA + 224 thr1_tRNA + 42 thr2_tRNA + 84 thr3_tRNA + 14 thrU_tRNA + 238 trpT_tRNA + 224 tyr1_tRNA + 238 val1_tRNA + 84 val2_tRNA + 168 val3_tRNA | several | - | - | -
tl_elo_b2277_1_rib1 | 508 EF-G.GTP + 32 EF-Tu.GTP.ala1-tRNA + 13 EF-Tu.GTP.ala2-tRNA + 11 EF-Tu.GTP.arg1-tRNA + EF-Tu.GTP.argW-tRNA + 8 EF-Tu.GTP.asn1-tRNA + 9 EF-Tu.GTP.asp1-tRNA + 3 EF-Tu.GTP.cysT-tRNA + 18 EF-Tu.GTP.gln1-tRNA + 2 EF-Tu.GTP.gln2-tRNA + 13 EF-Tu.GTP.glu1-tRNA + 38 EF-Tu.GTP.gly1-tRNA + 2 EF-Tu.GTP.glyT-tRNA + 6 EF-Tu.GTP.glyU-tRNA + 11 EF-Tu.GTP.hisR-tRNA + 39 EF-Tu.GTP.ile1-tRNA + EF-Tu.GTP.ile2-tRNA + 53 EF-Tu.GTP.leu1-tRNA + 8 EF-Tu.GTP.leu2-tRNA + 8 EF-Tu.GTP.leuU-tRNA + 3 EF-Tu.GTP.leuW-tRNA + 4 EF-Tu.GTP.leuZ-tRNA + 13 EF-Tu.GTP.lys1-tRNA + 25 EF-Tu.GTP.met1-tRNA + 40 EF-Tu.GTP.phe1-tRNA + 14 EF-Tu.GTP.pro1-tRNA + EF-Tu.GTP.pro2-tRNA + 2 EF-Tu.GTP.proL-tRNA + 5 EF-Tu.GTP.proM-tRNA + 8 EF-Tu.GTP.ser1-tRNA + 5 EF-Tu.GTP.ser2-tRNA + 10 EF-Tu.GTP.ser3-tRNA + EF-Tu.GTP.serT-tRNA + 7 EF-Tu.GTP.serV-tRNA + 16 EF-Tu.GTP.thr1-tRNA + 3 EF-Tu.GTP.thr2-tRNA + 6 EF-Tu.GTP.thr3-tRNA + EF-Tu.GTP.thrU-tRNA + 17 EF-Tu.GTP.trpT-tRNA + 16 EF-Tu.GTP.tyr1-tRNA + 17 EF-Tu.GTP.val1-tRNA + 6 EF-Tu.GTP.val2-tRNA + 12 EF-Tu.GTP.val3-tRNA + 2540 mg2 + rib_ini_b2277_1 → rib_70_elo1_b2277_1_cplx | several | - | - | -
tl_elo_b2277_1_rib2 | 507 H2O + rib_70_elo1_b2277_1_cplx → 507 EF-G.GDP + 507 EF-Tu.GDP + 32 ala1_tRNA + 13 ala2_tRNA + 11 arg1_tRNA + argW_tRNA + 8 asn1_tRNA + 9 asp1_tRNA + 3 cysT_tRNA + fmet_tRNA + 18 gln1_tRNA + 2 gln2_tRNA + 13 glu1_tRNA + 38 gly1_tRNA + 2 glyT_tRNA + 6 glyU_tRNA + 1014 H+ + 11 hisR_tRNA + 39 ile1_tRNA + ile2_tRNA + 53 leu1_tRNA + 8 leu2_tRNA + 8 leuU_tRNA + 3 leuW_tRNA + 4 leuZ_tRNA + 13 lys1_tRNA + 25 met1_tRNA + 2540 mg2 + 40 phe1_tRNA + 1014 Phosphate + 13 pro1_tRNA + pro2_tRNA + 2 proL_tRNA + 5 proM_tRNA + rib_70_elo2_b2277_1_cplx + 8 ser1_tRNA + 5 ser2_tRNA + 10 ser3_tRNA + serT_tRNA + 7 serV_tRNA + 16 thr1_tRNA + 3 thr2_tRNA + 6 thr3_tRNA + thrU_tRNA + 17 trpT_tRNA + 16 tyr1_tRNA + 17 val1_tRNA + 6 val2_tRNA + 12 val3_tRNA | several | - | - | -
tl_elo_b2277_29_rib1 | 14732 EF-G.GTP + 928 EF-Tu.GTP.ala1-tRNA + 377 EF-Tu.GTP.ala2-tRNA + 319 EF-Tu.GTP.arg1-tRNA + 29 EF-Tu.GTP.argW-tRNA + 232 EF-Tu.GTP.asn1-tRNA + 261 EF-Tu.GTP.asp1-tRNA + 87 EF-Tu.GTP.cysT-tRNA + 522 EF-Tu.GTP.gln1-tRNA + 58 EF-Tu.GTP.gln2-tRNA + 377 EF-Tu.GTP.glu1-tRNA + 1102 EF-Tu.GTP.gly1-tRNA + 58 EF-Tu.GTP.glyT-tRNA + 174 EF-Tu.GTP.glyU-tRNA + 319 EF-Tu.GTP.hisR-tRNA + 1131 EF-Tu.GTP.ile1-tRNA + 29 EF-Tu.GTP.ile2-tRNA + 1537 EF-Tu.GTP.leu1-tRNA + 232 EF-Tu.GTP.leu2-tRNA + 232 EF-Tu.GTP.leuU-tRNA + 87 EF-Tu.GTP.leuW-tRNA + 116 EF-Tu.GTP.leuZ-tRNA + 377 EF-Tu.GTP.lys1-tRNA + 725 EF-Tu.GTP.met1-tRNA + 1160 EF-Tu.GTP.phe1-tRNA + 406 EF-Tu.GTP.pro1-tRNA + 29 EF-Tu.GTP.pro2-tRNA + 58 EF-Tu.GTP.proL-tRNA + 145 EF-Tu.GTP.proM-tRNA + 232 EF-Tu.GTP.ser1-tRNA + 145 EF-Tu.GTP.ser2-tRNA + 290 EF-Tu.GTP.ser3-tRNA + 29 EF-Tu.GTP.serT-tRNA + 203 EF-Tu.GTP.serV-tRNA + 464 EF-Tu.GTP.thr1-tRNA + 87 EF-Tu.GTP.thr2-tRNA + 174 EF-Tu.GTP.thr3-tRNA + 29 EF-Tu.GTP.thrU-tRNA + 493 EF-Tu.GTP.trpT-tRNA + 464 EF-Tu.GTP.tyr1-tRNA + 493 EF-Tu.GTP.val1-tRNA + 174 EF-Tu.GTP.val2-tRNA + 348 EF-Tu.GTP.val3-tRNA + 73660 mg2 + rib_ini_b2277_29 → rib_70_elo1_b2277_29_cplx | several | - | - | -
tl_elo_b2277_29_rib2 | 14703 H2O + rib_70_elo1_b2277_29_cplx → 14703 EF-G.GDP + 14703 EF-Tu.GDP + 928 ala1_tRNA + 377 ala2_tRNA + 319 arg1_tRNA + 29 argW_tRNA + 232 asn1_tRNA + 261 asp1_tRNA + 87 cysT_tRNA + 29 fmet_tRNA + 522 gln1_tRNA + 58 gln2_tRNA + 377 glu1_tRNA + 1102 gly1_tRNA + 58 glyT_tRNA + 174 glyU_tRNA + 29406 H+ + 319 hisR_tRNA + 1131 ile1_tRNA + 29 ile2_tRNA + 1537 leu1_tRNA + 232 leu2_tRNA + 232 leuU_tRNA + 87 leuW_tRNA + 116 leuZ_tRNA + 377 lys1_tRNA + 725 met1_tRNA + 73660 mg2 + 1160 phe1_tRNA + 29406 Phosphate + 377 pro1_tRNA + 29 pro2_tRNA + 58 proL_tRNA + 145 proM_tRNA + rib_70_elo2_b2277_29_cplx + 232 ser1_tRNA + 145 ser2_tRNA + 290 ser3_tRNA + 29 serT_tRNA + 203 serV_tRNA + 464 thr1_tRNA + 87 thr2_tRNA + 174 thr3_tRNA + 29 thrU_tRNA + 493 trpT_tRNA + 464 tyr1_tRNA + 493 val1_tRNA + 174 val2_tRNA + 348 val3_tRNA | several | - | - | -
tl_elo_b2278_18_rib1 | 11016 EF-G.GTP + 954 EF-Tu.GTP.ala1-tRNA + 288 EF-Tu.GTP.ala2-tRNA + 288 EF-Tu.GTP.arg1-tRNA + 360 EF-Tu.GTP.asn1-tRNA + 252 EF-Tu.GTP.asp1-tRNA + 54 EF-Tu.GTP.cysT-tRNA + 162 EF-Tu.GTP.gln1-tRNA + 36 EF-Tu.GTP.gln2-tRNA + 270 EF-Tu.GTP.glu1-tRNA + 954 EF-Tu.GTP.gly1-tRNA + 36 EF-Tu.GTP.glyT-tRNA + 72 EF-Tu.GTP.glyU-tRNA + 270 EF-Tu.GTP.hisR-tRNA + 594 EF-Tu.GTP.ile1-tRNA + 1278 EF-Tu.GTP.leu1-tRNA + 144 EF-Tu.GTP.leu2-tRNA + 306 EF-Tu.GTP.leuU-tRNA + 18 EF-Tu.GTP.leuW-tRNA + 36 EF-Tu.GTP.leuZ-tRNA + 270 EF-Tu.GTP.lys1-tRNA + 504 EF-Tu.GTP.met1-tRNA + 684 EF-Tu.GTP.phe1-tRNA + 270 EF-Tu.GTP.pro1-tRNA + 18 EF-Tu.GTP.pro2-tRNA + 36 EF-Tu.GTP.proM-tRNA + 180 EF-Tu.GTP.ser1-tRNA + 126 EF-Tu.GTP.ser2-tRNA + 108 EF-Tu.GTP.ser3-tRNA + 18 EF-Tu.GTP.serT-tRNA + 162 EF-Tu.GTP.serV-tRNA + 360 EF-Tu.GTP.thr1-tRNA + 72 EF-Tu.GTP.thr2-tRNA + 126 EF-Tu.GTP.thr3-tRNA + 36 EF-Tu.GTP.thrU-tRNA + 288 EF-Tu.GTP.trpT-tRNA + 342 EF-Tu.GTP.tyr1-tRNA + 594 EF-Tu.GTP.val1-tRNA + 324 EF-Tu.GTP.val2-tRNA + 126 EF-Tu.GTP.val3-tRNA + 55080 mg2 + rib_ini_b2278_18 → rib_70_elo1_b2278_18_cplx | several | - | - | -
tl_elo_b2278_18_rib2 | 10998 H2O + rib_70_elo1_b2278_18_cplx → 10998 EF-G.GDP + 10998 EF-Tu.GDP + 954 ala1_tRNA + 288 ala2_tRNA + 270 arg1_tRNA + 360 asn1_tRNA + 252 asp1_tRNA + 54 cysT_tRNA + 18 fmet_tRNA + 162 gln1_tRNA + 36 gln2_tRNA + 270 glu1_tRNA + 954 gly1_tRNA + 36 glyT_tRNA + 72 glyU_tRNA + 21996 H+ + 270 hisR_tRNA + 594 ile1_tRNA + 1278 leu1_tRNA + 144 leu2_tRNA + 306 leuU_tRNA + 18 leuW_tRNA + 36 leuZ_tRNA + 270 lys1_tRNA + 504 met1_tRNA + 55080 mg2 + 684 phe1_tRNA + 21996 Phosphate + 270 pro1_tRNA + 18 pro2_tRNA + 36 proM_tRNA + rib_70_elo2_b2278_18_cplx + 180 ser1_tRNA + 126 ser2_tRNA + 108 ser3_tRNA + 18 serT_tRNA + 162 serV_tRNA + 360 thr1_tRNA + 72 thr2_tRNA + 126 thr3_tRNA + 36 thrU_tRNA + 288 trpT_tRNA + 342 tyr1_tRNA + 594 val1_tRNA + 324 val2_tRNA + 126 val3_tRNA | several | - | - | -
tl_elo_b2278_1_rib1 | 612 EF-G.GTP + 53 EF-Tu.GTP.ala1-tRNA + 16 EF-Tu.GTP.ala2-tRNA + 16 EF-Tu.GTP.arg1-tRNA + 20 EF-Tu.GTP.asn1-tRNA + 14 EF-Tu.GTP.asp1-tRNA + 3 EF-Tu.GTP.cysT-tRNA + 9 EF-Tu.GTP.gln1-tRNA + 2 EF-Tu.GTP.gln2-tRNA + 15 EF-Tu.GTP.glu1-tRNA + 53 EF-Tu.GTP.gly1-tRNA + 2 EF-Tu.GTP.glyT-tRNA + 4 EF-Tu.GTP.glyU-tRNA + 15 EF-Tu.GTP.hisR-tRNA + 33 EF-Tu.GTP.ile1-tRNA + 71 EF-Tu.GTP.leu1-tRNA + 8 EF-Tu.GTP.leu2-tRNA + 17 EF-Tu.GTP.leuU-tRNA + EF-Tu.GTP.leuW-tRNA + 2 EF-Tu.GTP.leuZ-tRNA + 15 EF-Tu.GTP.lys1-tRNA + 28 EF-Tu.GTP.met1-tRNA + 38 EF-Tu.GTP.phe1-tRNA + 15 EF-Tu.GTP.pro1-tRNA + EF-Tu.GTP.pro2-tRNA + 2 EF-Tu.GTP.proM-tRNA + 10 EF-Tu.GTP.ser1-tRNA + 7 EF-Tu.GTP.ser2-tRNA + 6 EF-Tu.GTP.ser3-tRNA + EF-Tu.GTP.serT-tRNA + 9 EF-Tu.GTP.serV-tRNA + 20 EF-Tu.GTP.thr1-tRNA + 4 EF-Tu.GTP.thr2-tRNA + 7 EF-Tu.GTP.thr3-tRNA + 2 EF-Tu.GTP.thrU-tRNA + 16 EF-Tu.GTP.trpT-tRNA + 19 EF-Tu.GTP.tyr1-tRNA + 33 EF-Tu.GTP.val1-tRNA + 18 EF-Tu.GTP.val2-tRNA + 7 EF-Tu.GTP.val3-tRNA + 3060 mg2 + rib_ini_b2278_1 → rib_70_elo1_b2278_1_cplx | several | - | - | -
tl_elo_b2278_1_rib2 | 611 H2O + rib_70_elo1_b2278_1_cplx → 611 EF-G.GDP + 611 EF-Tu.GDP + 53 ala1_tRNA + 16 ala2_tRNA + 15 arg1_tRNA + 20 asn1_tRNA + 14 asp1_tRNA + 3 cysT_tRNA + fmet_tRNA + 9 gln1_tRNA + 2 gln2_tRNA + 15 glu1_tRNA + 53 gly1_tRNA + 2 glyT_tRNA + 4 glyU_tRNA + 1222 H+ + 15 hisR_tRNA + 33 ile1_tRNA + 71 leu1_tRNA + 8 leu2_tRNA + 17 leuU_tRNA + leuW_tRNA + 2 leuZ_tRNA + 15 lys1_tRNA + 28 met1_tRNA + 3060 mg2 + 38 phe1_tRNA + 1222 Phosphate + 15 pro1_tRNA + pro2_tRNA + 2 proM_tRNA + rib_70_elo2_b2278_1_cplx + 10 ser1_tRNA + 7 ser2_tRNA + 6 ser3_tRNA + serT_tRNA + 9 serV_tRNA + 20 thr1_tRNA + 4 thr2_tRNA + 7 thr3_tRNA + 2 thrU_tRNA + 16 trpT_tRNA + 19 tyr1_tRNA + 33 val1_tRNA + 18 val2_tRNA + 7 val3_tRNA | several | - | - | -
tl_elo_b2278_36_rib1 | 22032 EF-G.GTP + 1908 EF-Tu.GTP.ala1-tRNA + 576 EF-Tu.GTP.ala2-tRNA + 576 EF-Tu.GTP.arg1-tRNA + 720 EF-Tu.GTP.asn1-tRNA + 504 EF-Tu.GTP.asp1-tRNA + 108 EF-Tu.GTP.cysT-tRNA + 324 EF-Tu.GTP.gln1-tRNA + 72 EF-Tu.GTP.gln2-tRNA + 540 EF-Tu.GTP.glu1-tRNA + 1908 EF-Tu.GTP.gly1-tRNA + 72 EF-Tu.GTP.glyT-tRNA + 144 EF-Tu.GTP.glyU-tRNA + 540 EF-Tu.GTP.hisR-tRNA + 1188 EF-Tu.GTP.ile1-tRNA + 2556 EF-Tu.GTP.leu1-tRNA + 288 EF-Tu.GTP.leu2-tRNA + 612 EF-Tu.GTP.leuU-tRNA + 36 EF-Tu.GTP.leuW-tRNA + 72 EF-Tu.GTP.leuZ-tRNA + 540 EF-Tu.GTP.lys1-tRNA + 1008 EF-Tu.GTP.met1-tRNA + 1368 EF-Tu.GTP.phe1-tRNA + 540 EF-Tu.GTP.pro1-tRNA + 36 EF-Tu.GTP.pro2-tRNA + 72 EF-Tu.GTP.proM-tRNA + 360 EF-Tu.GTP.ser1-tRNA + 252 EF-Tu.GTP.ser2-tRNA + 216 EF-Tu.GTP.ser3-tRNA + 36 EF-Tu.GTP.serT-tRNA + 324 EF-Tu.GTP.serV-tRNA + 720 EF-Tu.GTP.thr1-tRNA + 144 EF-Tu.GTP.thr2-tRNA + 252 EF-Tu.GTP.thr3-tRNA + 72 EF-Tu.GTP.thrU-tRNA + 576 EF-Tu.GTP.trpT-tRNA + 684 EF-Tu.GTP.tyr1-tRNA + 1188 EF-Tu.GTP.val1-tRNA + 648 EF-Tu.GTP.val2-tRNA + 252 EF-Tu.GTP.val3-tRNA + 110160 mg2 + rib_ini_b2278_36 → rib_70_elo1_b2278_36_cplx | several | - | - | -
tl_elo_b2278_36_rib2 | 21996 H2O + rib_70_elo1_b2278_36_cplx → 21996 EF-G.GDP + 21996 EF-Tu.GDP + 1908 ala1_tRNA + 576 ala2_tRNA + 540 arg1_tRNA + 720 asn1_tRNA + 504 asp1_tRNA + 108 cysT_tRNA + 36 fmet_tRNA + 324 gln1_tRNA + 72 gln2_tRNA + 540 glu1_tRNA + 1908 gly1_tRNA + 72 glyT_tRNA + 144 glyU_tRNA + 43992 H+ + 540 hisR_tRNA + 1188 ile1_tRNA + 2556 leu1_tRNA + 288 leu2_tRNA + 612 leuU_tRNA + 36 leuW_tRNA + 72 leuZ_tRNA + 540 lys1_tRNA + 1008 met1_tRNA + 110160 mg2 + 1368 phe1_tRNA + 43992 Phosphate + 540 pro1_tRNA + 36 pro2_tRNA + 72 proM_tRNA + rib_70_elo2_b2278_36_cplx + 360 ser1_tRNA + 252 ser2_tRNA + 216 ser3_tRNA + 36 serT_tRNA + 324 serV_tRNA + 720 thr1_tRNA + 144 thr2_tRNA + 252 thr3_tRNA + 72 thrU_tRNA + 576 trpT_tRNA + 684 tyr1_tRNA + 1188 val1_tRNA + 648 val2_tRNA + 252 val3_tRNA | several | - | - | -